A KEGG organism pathway
Organism: Shewanella mesophila (Prokaryotes > Bacteria > other Gammaproteobacteria > Shewanella)
Genes are placed on KEGG's reference pathway by orthology. The organism may not use every step.
Only part of this genome's gene assignments is listed here.

Reaction sequence 1:
1) ADP => dADP. dADP + Thioredoxin disulfide + H2O <=> Thioredoxin + ADP (R02017, EC 1.17.4.1). Catalysed by ribonucleoside-diphosphate reductase alpha chain: nrdA (K0I73_09175); ribonucleoside-diphosphate reductase beta chain: nrdB (K0I73_09170).
2) dADP <=> dATP. ATP + dADP <=> ADP + dATP (R01137, EC 2.7.4.6). Catalysed by nucleoside-diphosphate kinase: ndk (K0I73_10900).
3) New starting compound: GDP => dGDP. dGDP + Thioredoxin disulfide + H2O <=> GDP + Thioredoxin (R02019, EC 1.17.4.1). Catalysed by ribonucleoside-diphosphate reductase alpha chain: nrdA; ribonucleoside-diphosphate reductase beta chain: nrdB.
4) dGDP <=> dGTP. ATP + dGDP <=> ADP + dGTP (R01857, EC 2.7.4.6). Catalysed by nucleoside-diphosphate kinase: ndk.
5) New starting compound: CDP => dCDP. dCDP + Thioredoxin disulfide + H2O <=> Thioredoxin + CDP (R02024, EC 1.17.4.1). Catalysed by ribonucleoside-diphosphate reductase alpha chain: nrdA; ribonucleoside-diphosphate reductase beta chain: nrdB.
6) dCDP <=> dCTP. ATP + dCDP <=> ADP + dCTP (R02326, EC 2.7.4.6). Catalysed by nucleoside-diphosphate kinase: ndk.
7) New starting compound: UDP <=> dUDP. dUDP + Thioredoxin disulfide + H2O <=> Thioredoxin + UDP (R02018, EC 1.17.4.1). Catalysed by ribonucleoside-diphosphate reductase alpha chain: nrdA; ribonucleoside-diphosphate reductase beta chain: nrdB.
8) dUDP <=> dUTP. ATP + dUDP <=> ADP + dUTP (R02331, EC 2.7.4.6). Catalysed by nucleoside-diphosphate kinase: ndk.

Reaction sequence 2:
1) UDP <=> dUDP. Reaction R02018 (nrdA, nrdB), as in step 7 of reaction sequence 1.
2) dUDP <=> dUTP. Reaction R02331 (ndk), as in step 8 of reaction sequence 1.
3) dUTP => dUMP. dUTP + H2O <=> dUMP + Diphosphate (R02100, EC 3.6.1.23). Catalysed by dUTP diphosphatase: dut (K0I73_16970).
4) dUMP => dTMP. dUMP + 5,10-Methylenetetrahydrofolate <=> Dihydrofolate + dTMP (R02101, EC 2.1.1.45). Catalysed by thymidylate synthase: K0I73_14045.
5) dTMP => dTDP. ATP + dTMP <=> ADP + dTDP (R02094, EC 2.7.4.9). Catalysed by dTMP kinase: tmk (K0I73_11290).
6) dTDP <=> dTTP. ATP + dTDP <=> ADP + dTTP (R02093, EC 2.7.4.6). Catalysed by nucleoside-diphosphate kinase: ndk.

Reaction sequence 3:
1) IMP => Xanthosine 5'-phosphate. IMP + NAD+ + H2O <=> Xanthosine 5'-phosphate + NADH + H+ (R01130, EC 1.1.1.205). Catalysed by IMP dehydrogenase: guaB (K0I73_12795).
2) Xanthosine 5'-phosphate => GMP. ATP + Xanthosine 5'-phosphate + Ammonia <=> AMP + Diphosphate + GMP (R01230, EC 6.3.5.2). Catalysed by GMP synthase (glutamine-hydrolysing): guaA (K0I73_12790). Alternatively: ATP + Xanthosine 5'-phosphate + L-Glutamine + H2O <=> AMP + Diphosphate + GMP + L-Glutamate (R01231, EC 6.3.5.2). Catalysed by GMP synthase (glutamine-hydrolysing): guaA.
3) GMP <=> GDP. ATP + GMP <=> ADP + GDP (R00332, EC 2.7.4.8). Catalysed by guanylate kinase: gmk (K0I73_17160).
4) GDP <=> GTP. ATP + GDP <=> ADP + GTP (R00330, EC 2.7.4.6). Catalysed by nucleoside-diphosphate kinase: ndk.

Reaction sequence 4:
1) UMP <=> UDP. ATP + UMP <=> ADP + UDP (R00158, EC 2.7.4.22). Catalysed by uridylate kinase: pyrH (K0I73_06190).
2) UDP <=> UTP. ATP + UDP <=> ADP + UTP (R00156, EC 2.7.4.6). Catalysed by nucleoside-diphosphate kinase: ndk.
3) UTP => CTP. ATP + UTP + Ammonia <=> ADP + Orthophosphate + CTP (R00571, EC 6.3.4.2). Catalysed by CTP synthase: K0I73_13195. Alternatively: ATP + UTP + L-Glutamine + H2O <=> ADP + Orthophosphate + CTP + L-Glutamate (R00573, EC 6.3.4.2). Catalysed by CTP synthase: K0I73_13195.
4) CTP <=> CDP. ATP + CDP <=> ADP + CTP (R00570, EC 2.7.4.6). Catalysed by nucleoside-diphosphate kinase: ndk.

Reaction sequence 5:
1) IMP => N6-(1,2-Dicarboxyethyl)-AMP. GTP + IMP + L-Aspartate <=> GDP + Orthophosphate + N6-(1,2-Dicarboxyethyl)-AMP (R01135, EC 6.3.4.4). Catalysed by adenylosuccinate synthase: K0I73_02870.
2) N6-(1,2-Dicarboxyethyl)-AMP => AMP. N6-(1,2-Dicarboxyethyl)-AMP <=> Fumarate + AMP (R01083, EC 4.3.2.2). Catalysed by adenylosuccinate lyase: purB (K0I73_11400).
3) AMP <=> ADP. ATP + AMP <=> 2 ADP (R00127, EC 2.7.4.3). Catalysed by adenylate kinase: adk (K0I73_10635).
4) ADP <=> ATP. ATP + NDP <=> ADP + Nucleoside triphosphate (R00331, EC 2.7.4.6). Catalysed by nucleoside-diphosphate kinase: ndk.

Reaction sequence 6 (genes listed for only part of it):
1) AMP => IMP. Reaction R00181.
2) IMP => Inosine. IMP + H2O <=> Inosine + Orthophosphate (R01126, EC 3.1.3.5, 3.1.3.-). Catalysed by 5'-nucleotidase: K0I73_12860; 5'-nucleotidase: K0I73_11635; 5'/3'-nucleotidase: surE (K0I73_13165); 5'-nucleotidase / UDP-sugar diphosphatase: ushA (K0I73_10195), ushA (K0I73_16160); GMP/IMP 5'-nucleotidase: yrfG (K0I73_00540).
3) From the substrate of step 1: AMP => Adenosine. AMP + H2O <=> Adenosine + Orthophosphate (R00183, EC 3.1.3.5). Catalysed by 5'-nucleotidase: K0I73_12860; 5'-nucleotidase: K0I73_11635; 5'/3'-nucleotidase: surE; 5'-nucleotidase / UDP-sugar diphosphatase: ushA.
4) Adenosine => Inosine. Adenosine + H2O <=> Inosine + Ammonia (R01560, EC 3.5.4.4). Catalysed by adenosine deaminase: add (K0I73_18430); purine-nucleoside/S-methyl-5'-thioadenosine phosphorylase / adenosine deaminase: pgeF (K0I73_04660).
5) Inosine <=> Hypoxanthine. Inosine + Orthophosphate <=> Hypoxanthine + alpha-D-Ribose 1-phosphate (R01863, EC 2.4.2.1). Catalysed by purine-nucleoside phosphorylase: deoD (K0I73_05385); purine-nucleoside/S-methyl-5'-thioadenosine phosphorylase / adenosine deaminase: pgeF; purine/pyrimidine-nucleoside phosphorylase: K0I73_17475.
6) Hypoxanthine => Xanthine. Reaction R01768 or R01769.
7) Xanthine => Urate. Reaction R02103 or R02107.

Reaction sequence 7 (genes listed for only part of it):
1) GMP => Guanosine. GMP + H2O <=> Guanosine + Orthophosphate (R01227, EC 3.1.3.5, 3.1.3.-). Catalysed by 5'-nucleotidase: K0I73_12860; 5'-nucleotidase: K0I73_11635; 5'/3'-nucleotidase: surE; 5'-nucleotidase / UDP-sugar diphosphatase: ushA; GMP/IMP 5'-nucleotidase: yrfG.
2) Guanosine <=> Guanine. Guanosine + Orthophosphate <=> Guanine + alpha-D-Ribose 1-phosphate (R02147, EC 2.4.2.1). Catalysed by purine-nucleoside phosphorylase: deoD; purine-nucleoside/S-methyl-5'-thioadenosine phosphorylase / adenosine deaminase: pgeF; purine/pyrimidine-nucleoside phosphorylase: K0I73_17475.
3) Guanine => Xanthine. Reaction R01676.
4) Xanthine => Urate. Reaction R02103 or R02107.

Further reactions:
* AMP => Adenine. AMP + H2O <=> Adenine + D-Ribose 5-phosphate (R00182, EC 3.2.2.4). Catalysed by pyrimidine/purine-5'-nucleotide nucleosidase: ppnN (K0I73_05620).
* Adenine <=> AMP. AMP + Diphosphate <=> Adenine + 5-Phospho-alpha-D-ribose 1-diphosphate (R00190, EC 2.4.2.7). Catalysed by adenine phosphoribosyltransferase: apt (K0I73_10670).
* Hypoxanthine => IMP. IMP + Diphosphate <=> Hypoxanthine + 5-Phospho-alpha-D-ribose 1-diphosphate (R01132, EC 2.4.2.8). Catalysed by hypoxanthine phosphoribosyltransferase: hpt (K0I73_15880).
* dGTP => Deoxyguanosine. dGTP + H2O <=> Deoxyguanosine + Triphosphate (R01856, EC 3.1.5.1). Catalysed by dGTPase: K0I73_09770.
* dGMP => Deoxyguanosine. dGMP + H2O <=> Deoxyguanosine + Orthophosphate (R01968, EC 3.1.3.5, 3.1.3.89). Catalysed by 5'-nucleotidase: K0I73_12860; 5'-nucleotidase: K0I73_11635; 5'/3'-nucleotidase: surE; 5'-deoxynucleotidase: yfbR (K0I73_09765); 5'-nucleotidase / UDP-sugar diphosphatase: ushA.
* Deoxyguanosine <=> Guanine. Deoxyguanosine + Orthophosphate <=> Guanine + 2-Deoxy-D-ribose 1-phosphate (R01969, EC 2.4.2.1). Catalysed by purine-nucleoside phosphorylase: deoD.
* Guanine => GMP. GMP + Diphosphate <=> Guanine + 5-Phospho-alpha-D-ribose 1-diphosphate (R01229, EC 2.4.2.8). Catalysed by hypoxanthine phosphoribosyltransferase: hpt.
* dGMP <=> dGDP. ATP + dGMP <=> ADP + dGDP (R02090, EC 2.7.4.8). Catalysed by guanylate kinase: gmk.
* CMP => Cytosine. CMP + H2O <=> Cytosine + D-Ribose 5-phosphate (R00510, EC 3.2.2.10). Catalysed by pyrimidine/purine-5'-nucleotide nucleosidase: ppnN.
* Uracil => UMP. UMP + Diphosphate <=> Uracil + 5-Phospho-alpha-D-ribose 1-diphosphate (R00966, EC 2.4.2.9). Catalysed by uracil phosphoribosyltransferase: upp (K0I73_11620).
* UMP => Uridine. UMP + H2O <=> Uridine + Orthophosphate (R00963, EC 3.1.3.5, 3.1.3.-). Catalysed by 5'-nucleotidase: K0I73_12860; 5'-nucleotidase: K0I73_11635; 5'/3'-nucleotidase: surE; pyrimidine 5'-nucleotidase: yjjG (K0I73_01625); 5'-nucleotidase / UDP-sugar diphosphatase: ushA.
* Uridine => UMP. ATP + Uridine <=> ADP + UMP (R00964, EC 2.7.1.48). Catalysed by uridine kinase: udk (K0I73_11310).
* UMP => Uracil. UMP + H2O <=> Uracil + D-Ribose 5-phosphate (R12955, EC 3.2.2.10). Catalysed by pyrimidine/purine-5'-nucleotide nucleosidase: ppnN.
* Uridine => UMP. GTP + Uridine <=> GDP + UMP (R00968, EC 2.7.1.48). Catalysed by uridine kinase: udk.
* Uridine => Uracil. Uridine + H2O <=> Uracil + D-Ribose (R01080, EC 3.2.2.3, 3.2.2.8). Catalysed by pyrimidine-specific ribonucleoside hydrolase: rihA (K0I73_15380).
* Uridine <=> Uracil. Uridine + Orthophosphate <=> Uracil + alpha-D-Ribose 1-phosphate (R01876, EC 2.4.2.2, 2.4.2.3). Catalysed by uridine phosphorylase: udp (K0I73_02345); purine/pyrimidine-nucleoside phosphorylase: K0I73_17475.
* CMP => Cytidine. CMP + H2O <=> Cytidine + Orthophosphate (R00511, EC 3.1.3.5, 3.1.3.-). Catalysed by 5'-nucleotidase: K0I73_12860; 5'-nucleotidase: K0I73_11635; 5'/3'-nucleotidase: surE; pyrimidine 5'-nucleotidase: yjjG; 5'-nucleotidase / UDP-sugar diphosphatase: ushA.
* Cytidine => CMP. ATP + Cytidine <=> ADP + CMP (R00513, EC 2.7.1.48). Catalysed by uridine kinase: udk.
* CMP <=> CDP. ATP + CMP <=> ADP + CDP (R00512, EC 2.7.4.25). Catalysed by CMP/dCMP kinase: cmk (K0I73_09210).
* Cytidine => CMP. GTP + Cytidine <=> GDP + CMP (R00517, EC 2.7.1.48). Catalysed by uridine kinase: udk.
* Cytidine => Uridine. Cytidine + H2O <=> Uridine + Ammonia (R01878, EC 3.5.4.5). Catalysed by cytidine deaminase: cdd (K0I73_11150).
* Cytidine => Cytosine. Cytidine + H2O <=> Cytosine + D-Ribose (R02137, EC 3.2.2.8). Catalysed by pyrimidine-specific ribonucleoside hydrolase: rihA.
* Cytidine <=> Cytosine. Cytidine + Orthophosphate <=> Cytosine + alpha-D-Ribose 1-phosphate (R02296, EC 2.4.2.2). Catalysed by purine/pyrimidine-nucleoside phosphorylase: K0I73_17475.
* dCMP => dUMP. dCMP + H2O <=> dUMP + Ammonia (R01663, EC 3.5.4.12). Catalysed by dCMP deaminase: K0I73_04130.
* dUMP => dUDP. ATP + dUMP <=> ADP + dUDP (R02098, EC 2.7.4.9). Catalysed by dTMP kinase: tmk.
* dUMP => Deoxyuridine. dUMP + H2O <=> Deoxyuridine + Orthophosphate (R02102, EC 3.1.3.5, 3.1.3.89, 3.1.3.-). Catalysed by 5'-nucleotidase: K0I73_12860; 5'-nucleotidase: K0I73_11635; 5'/3'-nucleotidase: surE; 5'-deoxynucleotidase: yfbR; pyrimidine 5'-nucleotidase: yjjG; 5'-nucleotidase / UDP-sugar diphosphatase: ushA.
* Deoxyuridine => dUMP. ATP + Deoxyuridine <=> ADP + dUMP (R02099, EC 2.7.1.21). Catalysed by thymidine kinase: K0I73_06430.
* dCMP => Deoxycytidine. dCMP + H2O <=> Deoxycytidine + Orthophosphate (R01664, EC 3.1.3.5, 3.1.3.89, 3.1.3.-). Catalysed by 5'-nucleotidase: K0I73_12860; 5'-nucleotidase: K0I73_11635; 5'/3'-nucleotidase: surE; 5'-deoxynucleotidase: yfbR; pyrimidine 5'-nucleotidase: yjjG; 5'-nucleotidase / UDP-sugar diphosphatase: ushA.
* dCMP <=> dCDP. ATP + dCMP <=> ADP + dCDP (R01665, EC 2.7.4.25). Catalysed by CMP/dCMP kinase: cmk.
* Deoxycytidine => Deoxyuridine. Deoxycytidine + H2O <=> Deoxyuridine + Ammonia (R02485, EC 3.5.4.5). Catalysed by cytidine deaminase: cdd.
* dCTP => dUTP. dCTP + H2O <=> dUTP + Ammonia (R02325, EC 3.5.4.13). Catalysed by dCTP deaminase: dcd (K0I73_11305).
* dTMP => Thymidine. dTMP + H2O <=> Thymidine + Orthophosphate (R01569, EC 3.1.3.5, 3.1.3.89, 3.1.3.-). Catalysed by 5'-nucleotidase: K0I73_12860; 5'-nucleotidase: K0I73_11635; 5'/3'-nucleotidase: surE; 5'-deoxynucleotidase: yfbR; pyrimidine 5'-nucleotidase: yjjG; 5'-nucleotidase / UDP-sugar diphosphatase: ushA.
* Thymidine => dTMP. ATP + Thymidine <=> ADP + dTMP (R01567, EC 2.7.1.21). Catalysed by thymidine kinase: K0I73_06430.
* dTMP => Thymine. dTMP + H2O <=> Thymine + 2-Deoxy-D-ribose 1-phosphate (R12956, EC 3.2.2.10). Catalysed by pyrimidine/purine-5'-nucleotide nucleosidase: ppnN.
* Thymidine <=> Thymine. Thymidine + Orthophosphate <=> Thymine + 2-Deoxy-D-ribose 1-phosphate (R01570, EC 2.4.2.2, 2.4.2.4). Catalysed by thymidine phosphorylase: deoA (K0I73_05375); purine/pyrimidine-nucleoside phosphorylase: K0I73_17475.
* dTTP => dTMP. dTTP + H2O <=> dTMP + Diphosphate (R11323, EC 3.6.1.9, 3.6.1.-). Catalysed by nucleoside triphosphate diphosphatase: mazG (K0I73_13200); nucleoside triphosphate pyrophosphatase: K0I73_01810.
* Inosine <=> IMP. ATP + Inosine <=> ADP + IMP (R01131, EC 2.7.1.73). Catalysed by inosine kinase: K0I73_10625.
* Adenosine <=> Adenine. Adenosine + Orthophosphate <=> Adenine + alpha-D-Ribose 1-phosphate (R01561, EC 2.4.2.1). Catalysed by purine-nucleoside phosphorylase: deoD; purine-nucleoside/S-methyl-5'-thioadenosine phosphorylase / adenosine deaminase: pgeF; purine/pyrimidine-nucleoside phosphorylase: K0I73_17475.
* Xanthine => Xanthosine 5'-phosphate. Xanthosine 5'-phosphate + Diphosphate <=> Xanthine + 5-Phospho-alpha-D-ribose 1-diphosphate (R02142, EC 2.4.2.8). Catalysed by hypoxanthine phosphoribosyltransferase: hpt.
* Xanthosine 5'-phosphate => Xanthosine. Xanthosine 5'-phosphate + H2O <=> Xanthosine + Orthophosphate (R02719, EC 3.1.3.5). Catalysed by 5'-nucleotidase: K0I73_12860; 5'-nucleotidase: K0I73_11635; 5'/3'-nucleotidase: surE; 5'-nucleotidase / UDP-sugar diphosphatase: ushA.
* Xanthosine <=> Xanthine. Xanthosine + Orthophosphate <=> Xanthine + alpha-D-Ribose 1-phosphate (R02297, EC 2.4.2.1). Catalysed by purine-nucleoside phosphorylase: deoD; purine/pyrimidine-nucleoside phosphorylase: K0I73_17475.
* ATP => AMP. ATP + H2O <=> AMP + Diphosphate (R00087, EC 3.6.1.9). Catalysed by nucleoside triphosphate diphosphatase: mazG.
* ATP => dATP. ATP + Formate <=> dATP + CO2 + H2O (R11634, EC 1.1.98.6). Catalysed by ribonucleoside-triphosphate reductase (formate): nrdD (K0I73_07055).
* GTP => GMP. GTP + H2O <=> GMP + Diphosphate (R00426, EC 3.6.1.9). Catalysed by nucleoside triphosphate diphosphatase: mazG.
* GTP => dGTP. GTP + Formate <=> dGTP + CO2 + H2O (R11633, EC 1.1.98.6). Catalysed by ribonucleoside-triphosphate reductase (formate): nrdD.
* UTP => UMP. UTP + H2O <=> UMP + Diphosphate (R00662, EC 3.6.1.9, 3.6.1.-). Catalysed by nucleoside triphosphate diphosphatase: mazG; nucleoside triphosphate pyrophosphatase: K0I73_01810; UTP pyrophosphatase: K0I73_07030.
* UTP => dUTP. UTP + Formate <=> dUTP + CO2 + H2O (R11635, EC 1.1.98.6). Catalysed by ribonucleoside-triphosphate reductase (formate): nrdD.
* CTP => CMP. CTP + H2O <=> CMP + Diphosphate (R00515, EC 3.6.1.9, 3.6.1.-). Catalysed by nucleoside triphosphate diphosphatase: mazG; nucleoside triphosphate pyrophosphatase: K0I73_01810.
* CTP => dCTP. CTP + Formate <=> dCTP + CO2 + H2O (R11636, EC 1.1.98.6). Catalysed by ribonucleoside-triphosphate reductase (formate): nrdD.
* Guanosine <=> GMP. ATP + Guanosine <=> ADP + GMP (R01228, EC 2.7.1.73). Catalysed by inosine kinase: K0I73_10625.
* XTP => Xanthosine 5'-phosphate. XTP + H2O <=> Xanthosine 5'-phosphate + Diphosphate (R02720, EC 3.6.1.66). Catalysed by XTP/dITP diphosphohydrolase: rdgB (K0I73_13530).
* dIDP <=> dITP. ATP + dIDP <=> ADP + dITP (R03530, EC 2.7.4.6). Catalysed by nucleoside-diphosphate kinase: ndk.
* dITP => 2'-Deoxyinosine 5'-phosphate. dITP + H2O <=> 2'-Deoxyinosine 5'-phosphate + Diphosphate (R03531, EC 3.6.1.66). Catalysed by XTP/dITP diphosphohydrolase: rdgB.
* 2'-Deoxyinosine 5'-phosphate => Deoxyinosine. 2'-Deoxyinosine 5'-phosphate + H2O <=> Deoxyinosine + Orthophosphate (R12958, EC 3.1.3.5, 3.1.3.89). Catalysed by 5'-nucleotidase: K0I73_12860; 5'-nucleotidase: K0I73_11635; 5'/3'-nucleotidase: surE; 5'-deoxynucleotidase: yfbR; 5'-nucleotidase / UDP-sugar diphosphatase: ushA.
* Deoxyinosine <=> Hypoxanthine. Deoxyinosine + Orthophosphate <=> Hypoxanthine + 2-Deoxy-D-ribose 1-phosphate (R02748, EC 2.4.2.1). Catalysed by purine-nucleoside phosphorylase: deoD.
* XTP => XDP. XTP + H2O <=> XDP + Orthophosphate (R12589, EC 3.6.1.73). Catalysed by inosine/xanthosine triphosphatase: yjjX (K0I73_15660).
* ITP => IDP. ITP + H2O <=> IDP + Orthophosphate (R00719, EC 3.6.1.73). Catalysed by inosine/xanthosine triphosphatase: yjjX.
* IDP <=> ITP. ATP + IDP <=> ADP + ITP (R00722, EC 2.7.4.6). Catalysed by nucleoside-diphosphate kinase: ndk.
* dAMP <=> dADP. ATP + dAMP <=> ADP + dADP (R01547, EC 2.7.4.3). Catalysed by adenylate kinase: adk.
* dAMP => Deoxyadenosine. dAMP + H2O <=> Deoxyadenosine + Orthophosphate (R02088, EC 3.1.3.5, 3.1.3.89). Catalysed by 5'-nucleotidase: K0I73_12860; 5'-nucleotidase: K0I73_11635; 5'/3'-nucleotidase: surE; 5'-deoxynucleotidase: yfbR; 5'-nucleotidase / UDP-sugar diphosphatase: ushA.
* Deoxyadenosine => Deoxyinosine. Deoxyadenosine + H2O <=> Deoxyinosine + Ammonia (R02556, EC 3.5.4.4). Catalysed by adenosine deaminase: add.
* Deoxyadenosine <=> Adenine. Deoxyadenosine + Orthophosphate <=> Adenine + 2-Deoxy-D-ribose 1-phosphate (R02557, EC 2.4.2.1). Catalysed by purine-nucleoside phosphorylase: deoD.

This pathway is Nucleotide metabolism - Shewanella mesophila.
KEGG pathway smes01232
Class: Pathway map

Modules complete in this genome:
* Adenine ribonucleotide biosynthesis, IMP => ADP,ATP (M00049)
* Guanine ribonucleotide biosynthesis, IMP => GDP,GTP (M00050)
* Pyrimidine ribonucleotide biosynthesis, UMP => UDP/UTP,CDP/CTP (M00052)
* Deoxyribonucleotide biosynthesis, ADP/GDP/CDP/UDP => dATP/dGTP/dCTP/dUTP (M00053)
* Pyrimidine deoxyribonucleotide biosynthesis, UDP => dTTP (M00938)
